Murein Biosynthesis in an organism or community that the file does not name
Subsystem of B_fragilis (behzadk/ParaGEM), a genome-scale metabolic model of an organism or community that the file does not name. It holds 13 reactions and 6 genes.
The model file names no subsystems; reactions are grouped by the subsystem or pathway that their identifiers have in BiGG, VMH, KEGG or MetaCyc, so a group may be only a fragment of its pathway.

1. N-Acetylneuraminate pyruvate-lyase, EC 2.5.1.56
   N-Acetyl-D-mannosamine + H2O + Phosphoenolpyruvate -> N-Acetylneuraminate + Phosphate  (cytosol)

2. Murein D,D-carboxypeptidase (murein5p3p) (periplasm), EC 3.4.16.4
   H2O + Two linked disacharide pentapeptide and tripeptide murein units (uncrosslinked, middle of chain) -> D-Alanine + Two linked disacharide tetrapeptide and tripeptide murein units (uncrosslinked, middle of chain)  (periplasm)
   Genes: CAH05803_1

3. Murein L,D-carboxypeptidase (murein4p3p) (periplasm), EC 3.4.17.13
   H2O + Two linked disacharide tetrapeptide and tripeptide murein units (uncrosslinked, middle of chain) -> D-Alanine + Two linked disacharide tripeptide murein units (uncrosslinked, middle of chain)  (periplasm)

4. Murein polymerizing transglycosylase
   2 Undecaprenyl-diphospho-N-acetylmuramoyl-(N-acetylglucosamine)-L-ala-D-glu-meso-2,6-diaminopimeloyl-D-ala-D-ala [cytosol] -> 2 H+ [cytosol] + 2 Undecaprenyl diphosphate [cytosol] + Two linked disacharide pentapeptide murein units (uncrosslinked, middle of chain) [periplasm]
   Genes: CAH06034_1 or CAH07065_1 or CAH07970_1

5. Murein crosslinking transpeptidase 1A:(A2pm->D-ala) (periplasm)
   Two linked disacharide pentapeptide murein units (uncrosslinked, middle of chain) -> D-Alanine + Two disacharide linked murein units, pentapeptide crosslinked tetrapeptide (A2pm->D-ala) (middle of chain)  (periplasm)
   Genes: CAH09590_1

6. Murein D,D-carboxypeptidase (murein5px4p) (periplasm), EC 3.4.16.4
   H2O + Two disacharide linked murein units, pentapeptide crosslinked tetrapeptide (A2pm->D-ala) (middle of chain) -> D-Alanine + Two disacharide linked murein units, tetrapeptide corsslinked tetrapeptide (A2pm->D-ala) (middle of chain)  (periplasm)
   Genes: CAH05803_1

7. Murein crosslinking transpeptidase 1B:(A2pm->A2pm) (periplasm)
   Two linked disacharide pentapeptide murein units (uncrosslinked, middle of chain) -> D-Alanyl-D-alanine + Two disacharide linked murein units, pentapeptide corsslinked tripeptide (A2pm->A2pm) (middle of chain)  (periplasm)
   Genes: CAH09590_1

8. Murein D,D-carboxypeptidase (murein5p5p) (periplasm), EC 3.4.16.4
   H2O + Two linked disacharide pentapeptide murein units (uncrosslinked, middle of chain) -> D-Alanine + Two linked disacharide pentapeptide and tetrapeptide murein units (uncrosslinked, middle of chain)  (periplasm)
   Genes: CAH05803_1

9. Murein D,D-carboxypeptidase (murein5p4p) (periplasm), EC 3.4.16.4
   H2O + Two linked disacharide pentapeptide and tetrapeptide murein units (uncrosslinked, middle of chain) -> D-Alanine + Two linked disacharide tetrapeptide murein units (uncrosslinked, middle of chain)  (periplasm)
   Genes: CAH05803_1

10. Murein L,D-carboxypeptidase (murein4p4p) (periplasm), EC 3.4.17.13
   H2O + Two linked disacharide tetrapeptide murein units (uncrosslinked, middle of chain) -> D-Alanine + Two linked disacharide tetrapeptide and tripeptide murein units (uncrosslinked, middle of chain)  (periplasm)

11. Murein polymerizing transglycosylase 2 (three linked units)
   Undecaprenyl-diphospho-N-acetylmuramoyl-(N-acetylglucosamine)-L-ala-D-glu-meso-2,6-diaminopimeloyl-D-ala-D-ala [cytosol] + Two linked disacharide pentapeptide murein units (uncrosslinked, middle of chain) [periplasm] -> H+ [cytosol] + Undecaprenyl diphosphate [cytosol] + Three linked disacharide pentapeptide murein units (uncrosslinked, middle of chain) [periplasm]
   Genes: CAH06251_1 or CAH07065_1

12. Murein crosslinking transpeptidase 1A:(A2pm->D-ala) (periplasm)
   Three linked disacharide pentapeptide murein units (uncrosslinked, middle of chain) -> 2 D-Alanine + Three disacharide linked murein units (pentapeptide crosslinked tetrapeptide (A2pm->D-ala) tetrapeptide corsslinked tetrapeptide (A2pm->D-ala)) (middle of chain)  (periplasm)
   Genes: CAH09590_1

13. Murein D,D-carboxypeptidase (murein5px4px4p) (periplasm), EC 3.4.16.4
   H2O + Three disacharide linked murein units (pentapeptide crosslinked tetrapeptide (A2pm->D-ala) tetrapeptide corsslinked tetrapeptide (A2pm->D-ala)) (middle of chain) -> D-Alanine + Three disacharide linked murein units (tetrapeptide crosslinked tetrapeptide (A2pm->D-ala) & tetrapeptide corsslinked tetrapeptide (A2pm->D-ala)) (middle of chain)  (periplasm)
   Genes: CAH05803_1